One subsystem of Path2Models BMID000000141535, a genome-scale metabolic model of Sulfolobus islandicus (strain M.14.25 / Kamchatka #1): 2 reactions and 4 genes.
The model assigns no subsystems; reactions are grouped by the KEGG pathway of their KEGG reaction, so a group may be only a fragment of its pathway. Arrows are two-way because the pipeline did not curate directions.

1. Pyridoxal 5-phosphate synthase, EC 4.3.3.6
   H(+) + pyridoxal 5'-phosphate + 3 H2O + L-glutamate + phosphate ⇌ D-ribulose 5-phosphate(2-) + L-glutamine zwitterion + D-glyceraldehyde 3-phosphate  (intracellular)
   Genes: pdxT or pdxS

2. O-Phospho-4-hydroxy-L-threonine phospho-lyase (adding water), EC 4.2.3.1
   H2O + 4-(phosphonooxy)-L-threonine ⇌ 4-hydroxy-L-threonine + phosphate  (intracellular)
   Genes: thrC or M1425_RS08055

Genes: pdxT, pdxS, thrC, M1425_RS08055

Subsystem: Vitamin B6 metabolism